One subsystem of Brevinema_sp_NWS_MAG_00003_testmultiplegenomes (TheMEMOLab/SalmonMicrobialGenomeAtlas_SMGA), a genome-scale metabolic model of an organism or community that the file does not name: 8 reactions and 8 genes.

1. N-acetylneuraminate synthase
   N-acetyl-D-mannosamine + H2O + Phosphoenolpyruvate => N-acetylneuraminate + phosphate  (cytosol)
   Genes: Brevinema_sp._NWS_MAG_00003__testmultiplegenomes.RAST.CDS.425

2. N-acetylgalactosamine-6-phosphate amidohydrolase
   N-Acetyl-D-galactosamine 6-phosphate + H2O => Acetate + D-galactosamine-6-phosphate  (cytosol)
   Genes: Brevinema_sp._NWS_MAG_00003__testmultiplegenomes.RAST.CDS.676

3. N-acetylmannosamine 6-phosphate epimerase, EC 5.1.3.9
   N-acetyl-D-mannosamine 6-phosphate(2-) <=> N-acetyl-D-glucosamine 6-phosphate(2-)  (cytosol)
   Genes: Brevinema_sp._NWS_MAG_00003__testmultiplegenomes.RAST.CDS.829

4. N-Acetylglucosamine-6-Phosphate Deacetylase, EC 3.5.1.25
   N-acetyl-D-glucosamine 6-phosphate(2-) + H2O => Acetate + D-Glucosamine 6-phosphate  (cytosol)
   Genes: Brevinema_sp._NWS_MAG_00003__testmultiplegenomes.RAST.CDS.676

5. Glucosamine-6-Phosphate Deaminase, EC 3.5.99.6
   D-Glucosamine 6-phosphate + H2O => D-Fructose 6-phosphate + Ammonium  (cytosol)
   Genes: Brevinema_sp._NWS_MAG_00003__testmultiplegenomes.RAST.CDS.675 or Brevinema_sp._NWS_MAG_00003__testmultiplegenomes.RAST.CDS.1092

6. UDP-N-Acetylglucosamine Diphosphorylase, EC 2.7.7.23
   N-Acetyl-D-glucosamine 1-phosphate + H+ + UTP => Diphosphate + UDP-N-acetyl-alpha-D-glucosamine(2-)  (cytosol)

7. UDP-N-acetylglucosamine acyltransferase, EC 2.3.1.129
   (R)-3-Hydroxytetradecanoyl-[acyl-carrier protein] + UDP-N-acetyl-alpha-D-glucosamine(2-) <=> acyl carrier protein + UDP-3-O-(3-hydroxytetradecanoyl)-N-acetylglucosamine  (cytosol)
   Genes: Brevinema_sp._NWS_MAG_00003__testmultiplegenomes.RAST.CDS.92 or Brevinema_sp._NWS_MAG_00003__testmultiplegenomes.RAST.CDS.58

8. UDP-N-acetylglucosamine 1-carboxyvinyltransferase (EC 2.5.1.7)
   Phosphoenolpyruvate + UDP-N-acetyl-alpha-D-glucosamine(2-) <=> phosphate + UDP-N-acetyl-3-O-(1-carboxyvinyl)-D-glucosamine  (cytosol)
   Genes: Brevinema_sp._NWS_MAG_00003__testmultiplegenomes.RAST.CDS.442

Subsystem: Aminosugar metabolism